# Cardiolipin Biosynthesis CL(14:0/20:0/i-20:0/i-24:0) (PW203337)

Organism: Homo sapiens
Category: Metabolic

## Summary
Cardiolipin (CL) is an important component of the inner mitochondrial membrane where it constitutes about 20% of the total lipid composition. It is essential for the optimal function of numerous enzymes that are involved in mitochondrial energy metabolism (Wikipedia). Cardiolipin biosynthesis occurs mainly in the mitochondria, but there also exists an alternative synthesis route for CDP-diacylglycerol that takes place in the endoplasmic reticulum. This second route may supplement this pathway. All membrane-localized enzymes are coloured dark green in the image. First, dihydroxyacetone phosphate (or glycerone phosphate) from glycolysis is used by the cytosolic enzyme glycerol-3-phosphate dehydrogenase [NAD(+)] to synthesize sn-glycerol 3-phosphate. Second, the mitochondrial outer membrane enzyme glycerol-3-phosphate acyltransferase esterifies an acyl-group to the sn-1 position of sn-glycerol 3-phosphate to form 1-acyl-sn-glycerol 3-phosphate (lysophosphatidic acid or LPA). Third, the enzyme 1-acyl-sn-glycerol-3-phosphate acyltransferase converts LPA into phosphatidic acid (PA or 1,2-diacyl-sn-glycerol 3-phosphate) by esterifying an acyl-group to the sn-2 position of the glycerol backbone. PA is then transferred to the inner mitochondrial membrane to continue cardiolipin synthesis. Fourth, magnesium-dependent phosphatidate cytidylyltransferase catalyzes the conversion of PA into CDP-diacylglycerol. Fifth, CDP-diacylglycerol--glycerol-3-phosphate 3-phosphatidyltransferase synthesizes phosphatidylglycerophosphate (PGP). Sixth, phosphatidylglycerophosphatase and protein-tyrosine phosphatase dephosphorylates PGP to form phosphatidylglycerol (PG). Last, cardiolipin synthase catalyzes the synthesis of cardiolipin by transferring a phosphatidyl group from a second CDP-diacylglycerol to PG. It requires a divalent metal cation cofactor.

## Reactions among these elements
1. Dihydroxyacetone phosphate + NADH => Glycerol 3-phosphate + NAD; catalysed by Glycerol-3-phosphate dehydrogenase [NAD(+)], cytoplasmic (GPD1)
2. CDP-DG(14:0/20:0) + Glycerol 3-phosphate => PGP(14:0/20:0) + Cytidine monophosphate; catalysed by CDP-diacylglycerol--glycerol-3-phosphate 3-phosphatidyltransferase, mitochondrial
3. Tetradecanoyl-CoA  + Glycerol 3-phosphate => Coenzyme A + LysoPA(14:0/0:0); catalysed by Glycerol-3-phosphate acyltransferase (GPAM), glycerol-3-phosphate acyltransferase
4. LysoPA(14:0/0:0) + Eicosanoyl-CoA => Coenzyme A + PA(14:0/20:0); catalysed by 1-Acyl-sn-glycerol-3-phosphate acyltransferase epsilon

## Proteins
Glycerol-3-phosphate dehydrogenase [NAD(+)], cytoplasmic (GPD1, P21695); 1-Acyl-sn-glycerol-3-phosphate acyltransferase epsilon (AGPAT5, Q9NUQ2); Phosphatidate cytidylyltransferase 2 (CDS2, O95674); CDP-diacylglycerol--glycerol-3-phosphate 3-phosphatidyltransferase, mitochondrial (PGS1, Q32NB8); Phosphatidylglycerophosphatase and protein-tyrosine phosphatase 1 (PTPMT1, Q8WUK0); Cardiolipin synthase (CRLS1, Q9UJA2); Glycerol-3-phosphate acyltransferase

## Genes in the diagram
GPAM

## Metabolites
CDP-DG(14:0/20:0); CDP-DG(i-20:0/i-24:0); Coenzyme A; Cytidine monophosphate; Cytidine triphosphate; Dihydroxyacetone phosphate; Eicosanoyl-CoA; Glycerol 3-phosphate; Hydrogen Ion; LysoPA(14:0/0:0); NAD; NADH; PA(14:0/20:0); PG(16:0/16:0); PGP(14:0/20:0); Phosphate; Pyrophosphate; Tetradecanoyl-CoA ; Water

## References
PMID 16678169, PMID 21173190, PMID 22409430, PMID 16460752